One subsystem of AA7 (Toepfer-Lab/C7-maize-syncom), a genome-scale metabolic model of an organism or community that the file does not name: 4 reactions and 4 genes.
The model file names no subsystems; reactions are grouped by the subsystem or pathway that their identifiers have in BiGG, VMH, KEGG or MetaCyc, so a group may be only a fragment of its pathway.

- Acetoacetate + ATP + CoA => Acetoacetyl-CoA + AMP + Diphosphate in the cytosol. Acetoacetyl-CoA:acetate CoA-transferase (EC 6.2.1.16), encoded by WP_079228258.1.
- ATP + CoA + Propionate (n-C3:0) => AMP + Propanoyl-CoA + Diphosphate in the cytosol. Acetyl-CoA synthase (propionate) (EC 6.2.1.17), encoded by WP_079230497.1.
- ATP + Bicarbonate + Propanoyl-CoA => ADP + H+ + (S)-Methylmalonyl-CoA + Phosphate in the cytosol. Propionyl-CoA carboxylase (EC 6.4.1.3), encoded by WP_008089196.1.
- CoA + (S)-Methylmalonate semialdehyde + NAD+ => CO2 + NADH + Propanoyl-CoA in the cytosol. (S)-Methylmalonate semialdehyde:NAD+ oxidoreductase (CoA-propanoylating) (EC 1.2.1.27), encoded by WP_060485581.1.

Genes: WP_079228258.1, WP_079230497.1, WP_060485581.1, WP_008089196.1

Subsystem: Propanoate metabolism